Reactions with no subsystem in Photobacterium profundum SS9 (part 1 of 5)
Subsystem of Photobacterium profundum SS9 SEED model (ModelSEED/ProjectNotebooks), a genome-scale metabolic model of Photobacterium profundum SS9. It holds 701 reactions and 569 genes.

- Phosphate [extracellular] + 3 Na+ [extracellular] <=> Phosphate [cytosol] + 3 Na+ [cytosol]. PIt8 (EC 2.A.58.-.-), encoded by peg.2811.
- ATP + CoA + H+ + fa11 => PPi + AMP + fa11coa in the cytosol. FACOAL170(ISO) (EC 6.2.1.3), encoded by (peg.15) or (peg.2651) or (peg.3313) or (peg.3538) or (peg.3716) or (peg.548).
- fa11coa + 1-isoheptadecanoyl-sn-glycerol 3-phosphate => CoA + 1,2-diisoheptadecanoyl-sn-glycerol 3-phosphate in the cytosol. isoheptadecanoyl-1-acylglycerol-3-phosphate O-acyltransferase (EC 2.3.1.51), encoded by (peg.1612) or (peg.2697).
- ATP + 1,2-Diisoheptadecanoyl-sn-glycerol <=> ADP + 1,2-diisoheptadecanoyl-sn-glycerol 3-phosphate in the cytosol. isoheptadecanoyl-Diacylglycerol kinase (EC 2.7.1.107), encoded by peg.260.
- CTP + 1,2-diisoheptadecanoyl-sn-glycerol 3-phosphate <=> PPi + CDP-1,2-diisoheptadecanoylglycerol in the cytosol. isoheptadecanoyl-phosphatidate cytidylyltransferase (EC 2.7.7.41), encoded by peg.5197.
- Glycerol-3-phosphate + CDP-1,2-diisoheptadecanoylglycerol <=> CMP + Diisoheptadecanoylphosphatidylglycerophosphate in the cytosol. isoheptadecanoyl-CDPdiacylglycerol:sn-glycerol-3-phosphate 3-phosphatidyltransferase (EC 2.7.8.5), encoded by peg.4492.
- H2O + Diisoheptadecanoylphosphatidylglycerophosphate => Phosphate + H+ + Diisoheptadecanoylphosphatidylglycerol in the cytosol. isoheptadecanoyl-Phosphatidylglycerophosphate phosphohydrolase (EC 3.1.3.27), encoded by peg.3029.
- 2 Diisoheptadecanoylphosphatidylglycerol <=> Glycerol + Isoheptadecanoylcardiolipin (B. subtilis) in the cytosol. isoheptadecanoyl-cardiolipin synthase, encoded by peg.4788.
- 2 Diisohexadecanoylphosphatidylglycerol <=> Glycerol + Isohexadecanoylcardiolipin (B. subtilis) in the cytosol. isohexadecanoyl-cardiolipin synthase, encoded by peg.4788.
- 2 Diisopentadecanoylphosphatidylglycerol <=> Glycerol + Isopentadecanoylcardiolipin (B. subtilis) in the cytosol. isopentadecanoyl-cardiolipin synthase, encoded by peg.4788.
- 2 Diisotetradecanoylphosphatidylglycerol <=> Glycerol + Isotetradecanoylcardiolipin (B. subtilis) in the cytosol. isotetradecanoyl-cardiolipin synthase, encoded by peg.4788.
- 2 Phosphatidylglycerol dihexadecanoyl <=> Glycerol + Palmitoylcardiolipin (B. subtilis) in the cytosol. palmitoyl-cardiolipin synthase, encoded by peg.4788.
- H2O + Glycerophosphoglycerol <=> Glycerol-3-phosphate + Glycerol in the cytosol. Glycerophosphodiester phosphodiesterase (Glycerophosphoglycerol) (EC 3.1.4.46), encoded by (peg.1081 and peg.1082) or (peg.3338).
- H2O + 1-hexadec-9-enoyl-sn-glycerol 3-phosphate <=> H+ + Glycerol-3-phosphate + hexadecenoate in the cytosol. Lysophospholipase L1 (2-acylglycerophosphotidate, n-C16:1) (periplasm) (EC 3.1.1.5), encoded by (peg.2055) or (peg.2355).
- H2O + 2-octadec-11-enoyl-sn-glycerol 3-phosphate <=> H+ + Glycerol-3-phosphate + octadecenoate in the cytosol. Lysophospholipase L2 (2-acylglycerophosphotidate, n-C18:1) (EC 3.1.1.5), encoded by (peg.2055) or (peg.2355).
- Glycerol-3-phosphate + CDP-1,2-dioctadecanoylglycerol <=> CMP + Phosphatidylglycerophosphate dioctadecanoyl in the cytosol. Phosphatidylglycerol synthase (n-C18:0) (EC 2.7.8.5), encoded by peg.4492.
- H2O + Phosphatidylglycerophosphate dioctadecanoyl => Phosphate + H+ + Phosphatidylglycerol dioctadecanoyl in the cytosol. phosphatidylglycerol phosphate phosphatase (n-C18:0) (EC 3.1.3.27), encoded by peg.3029.
- H2O + Phosphatidylglycerol dioctadecanoyl <=> H+ + ocdca + 1-Acyl-sn-glycero-3-phosphoglycerol octadecanoyl in the cytosol. Phospholipase A2 (phosphatidylglycerol, n-C18:0) (periplasm) (EC 3.1.1.4), encoded by peg.3553.
- H+ [extracellular] + ocdca [extracellular] <=> H+ [cytosol] + ocdca [cytosol]. Octadecanoate transport via proton symport, encoded by (peg.3189) or (peg.3190) or (peg.4847).
- H2O + 1,2-dioctadecanoyl-sn-glycerol 3-phosphate <=> H+ + ocdca + 1-octadecanoyl-sn-glycerol 3-phosphate in the cytosol. Phospholipase A2 (phosphatidate, n-C18:0) (periplasm) (EC 3.1.1.4), encoded by peg.3553.
- ATP + CoA + H+ + ocdca => PPi + AMP + strcoa in the cytosol. fatty-acid--CoA ligase (octadecanoate) (EC 6.2.1.3), encoded by (peg.15) or (peg.2651) or (peg.3313) or (peg.3538) or (peg.3716) or (peg.548).
- strcoa + 1-octadecanoyl-sn-glycerol 3-phosphate => CoA + 1,2-dioctadecanoyl-sn-glycerol 3-phosphate in the cytosol. stearoyl-1-acylglycerol-3-phosphate O-acyltransferase (EC 2.3.1.51), encoded by (peg.1612) or (peg.2697).
- H2O + 1,2-dioctadecanoyl-sn-glycerol 3-phosphate <=> H+ + ocdca_C18H35O2 + 1-octadecanoyl-sn-glycerol 3-phosphate in the cytosol. Phospholipase A2 (phosphatidate, n-C18:0) (periplasm) (EC 3.1.1.4), encoded by peg.3553.
- H2O + 1-octadecanoyl-sn-glycerol 3-phosphate <=> H+ + Glycerol-3-phosphate + ocdca_C18H35O2 in the cytosol. Lysophospholipase L1 (2-acylglycerophosphotidate, n-C18:0) (periplasm) (EC 3.1.1.5), encoded by (peg.2055) or (peg.2355).
- Glycerol-3-phosphate + Myristoyl-ACP => ACP + 1-tetradecanoyl-sn-glycerol 3-phosphate in the cytosol. glycerol-3-phosphate acyltransferase (C14:0) (EC 2.3.1.15), encoded by (peg.2386) or (peg.2661 and peg.3430).
- Isobutyryl-CoA + ACP <=> CoA + isobutyryl-ACP in the cytosol. 2-methylpropionyl-CoA:[acyl-carrier-protein] transferase (EC 2.3.1.0), encoded by peg.3432.
- H+ + Malonyl-acyl-carrierprotein- + isobutyryl-ACP => CO2 + ACP + 4-methyl-3-oxo-pentanoyl-ACP in the cytosol. 2-methylpropionyl-ACP:malonyl-[acyl-carrier-protein] C-acyltransferase (decarboxylating) (EC 2.3.1.0), encoded by (peg.1088 and peg.3431) or (peg.1088 and peg.3714) or (peg.1088 and peg.4267) or (peg.3431 and peg.3435) or (peg.3435 and peg.3714) or (peg.3435 and peg.4267).
- Isovaleryl-CoA + ACP <=> CoA + isovaleryl-ACP in the cytosol. 3-methylbutanoyl-CoA:[acyl-carrier-protein] transferase (EC 2.3.1.0), encoded by peg.3432.
- H+ + Malonyl-acyl-carrierprotein- + isovaleryl-ACP => CO2 + ACP + 5-methyl-3-oxo-hexanoyl-ACP in the cytosol. 3-methylbutanoyl-ACP:malonyl-[acyl-carrier-protein] C-acyltransferase (decarboxylating) (EC 2.3.1.0), encoded by (peg.1088 and peg.3431) or (peg.1088 and peg.3714) or (peg.1088 and peg.4267) or (peg.3431 and peg.3435) or (peg.3435 and peg.3714) or (peg.3435 and peg.4267).
- CoA + 14-methyl-pentadecanoyl-ACP <=> fa6coa + ACP in the cytosol. 14-methyl-pentadecanoyl-ACP:[acyl-carrier-protein] transferase (EC 2.3.1.0), encoded by peg.3432.
- fa6coa + 1-isohexadecanoyl-sn-glycerol 3-phosphate => CoA + 1,2-diisohexadecanoyl-sn-glycerol 3-phosphate in the cytosol. isohexadecanoyl-1-acylglycerol-3-phosphate O-acyltransferase (EC 2.3.1.51), encoded by (peg.1612) or (peg.2697).
- CTP + 1,2-diisohexadecanoyl-sn-glycerol 3-phosphate <=> PPi + CDP-1,2-diisohexadecanoylglycerol in the cytosol. isohexadecanoyl-phosphatidate cytidylyltransferase (EC 2.7.7.41), encoded by peg.5197.
- Glycerol-3-phosphate + CDP-1,2-diisohexadecanoylglycerol <=> CMP + Diisohexadecanoylphosphatidylglycerophosphate in the cytosol. isohexadecanoyl-CDPdiacylglycerol:sn-glycerol-3-phosphate 3-phosphatidyltransferase (EC 2.7.8.5), encoded by peg.4492.
- H2O + Diisohexadecanoylphosphatidylglycerophosphate => Phosphate + H+ + Diisohexadecanoylphosphatidylglycerol in the cytosol. isohexadecanoyl-Phosphatidylglycerophosphate phosphohydrolase (EC 3.1.3.27), encoded by peg.3029.
- ATP + 1,2-Diisohexadecanoyl-sn-glycerol <=> ADP + 1,2-diisohexadecanoyl-sn-glycerol 3-phosphate in the cytosol. isohexadecanoyl-Diacylglycerol kinase (EC 2.7.1.107), encoded by peg.260.
- Glycerol-3-phosphate + fa6coa => CoA + 1-isohexadecanoyl-sn-glycerol 3-phosphate in the cytosol. isohexadecanoyl-glycerol-3-phosphate O-acyltransferase (EC 2.3.1.15), encoded by (peg.2386) or (peg.2661 and peg.3430).
- CoA + 12-methyl-tridecanoyl-ACP <=> fa1coa + ACP in the cytosol. 12-methyl-tridecanoyl-ACP:[acyl-carrier-protein] transferase (EC 2.3.1.0), encoded by peg.3432.
- Glycerol-3-phosphate + fa1coa => CoA + 1-isotetradecanoyl-sn-glycerol 3-phosphate in the cytosol. isotetradecanoyl-glycerol-3-phosphate O-acyltransferase (EC 2.3.1.15), encoded by (peg.2386) or (peg.2661 and peg.3430).
- fa1coa + 1-isotetradecanoyl-sn-glycerol 3-phosphate => CoA + 1,2-diisotetradecanoyl-sn-glycerol 3-phosphate in the cytosol. isotetradecanoyl-1-acylglycerol-3-phosphate O-acyltransferase (EC 2.3.1.51), encoded by (peg.1612) or (peg.2697).
- ATP + 1,2-Diisotetradecanoyl-sn-glycerol <=> ADP + 1,2-diisotetradecanoyl-sn-glycerol 3-phosphate in the cytosol. isotetradecanoyl-Diacylglycerol kinase (EC 2.7.1.107), encoded by peg.260.
- CTP + 1,2-diisotetradecanoyl-sn-glycerol 3-phosphate <=> PPi + CDP-1,2-diisotetradecanoylglycerol in the cytosol. isotetradecanoyl-phosphatidate cytidylyltransferase (EC 2.7.7.41), encoded by peg.5197.
- Glycerol-3-phosphate + CDP-1,2-diisotetradecanoylglycerol <=> CMP + Diisotetradecanoylphosphatidylglycerophosphate in the cytosol. isotetradecanoyl-CDPdiacylglycerol:sn-glycerol-3-phosphate 3-phosphatidyltransferase (EC 2.7.8.5), encoded by peg.4492.
- H2O + Diisotetradecanoylphosphatidylglycerophosphate => Phosphate + H+ + Diisotetradecanoylphosphatidylglycerol in the cytosol. isotetradecanoyl-Phosphatidylglycerophosphate phosphohydrolase (EC 3.1.3.27), encoded by peg.3029.
- CoA + hexadecanoyl-acp <=> Palmitoyl-CoA + ACP in the cytosol. hexadecanoyl-ACP:[acyl-carrier-protein] transferase (EC 2.3.1.2), encoded by peg.3432.
- Glycerol-3-phosphate + Palmitoyl-CoA => CoA + 1-hexadecanoyl-sn-glycerol 3-phosphate in the cytosol. palmitoyl-glycerol-3-phosphate O-acyltransferase (EC 2.3.1.15), encoded by (peg.2386) or (peg.2661 and peg.3430).
- H2O + 1,2-dihexadecanoyl-sn-glycerol 3-phosphate <=> H+ + Palmitate + 1-hexadecanoyl-sn-glycerol 3-phosphate in the cytosol. Phospholipase A2 (phosphatidate, n-C16:0) (periplasm) (EC 3.1.1.4), encoded by peg.3553.
- H2O + Phosphatidylglycerol dihexadecanoyl <=> H+ + Palmitate + 2-Acyl-sn-glycero-3-phosphoglycerol hexadecanoyl in the cytosol. Phospholipase A1 (phosphatidylglycerol, n-C16:0) (periplasm) (EC 3.1.1.32), encoded by peg.3553.
- H2O + 1-Acyl-sn-glycero-3-phosphoglycerol hexadecanoyl <=> H+ + Palmitate + Glycerophosphoglycerol in the cytosol. Lysophospholipase L1 (2-acylglycerophosphoglycerol, n-C16:0) (periplasm) (EC 3.1.1.5), encoded by (peg.2055) or (peg.2355).
- H2O + Phosphatidylglycerol dihexadecanoyl <=> H+ + Palmitate + 1-Acyl-sn-glycero-3-phosphoglycerol hexadecanoyl in the cytosol. Phospholipase A2 (phosphatidylglycerol, n-C16:0) (periplasm) (EC 3.1.1.4), encoded by peg.3553.
- H2O + phosphatidylethanolamine dihexadecanoyl <=> H+ + Palmitate + 1-Acyl-sn-glycero-3-phosphoethanolamine hexadecanoyl in the cytosol. Phospholipase A2 (phosphatidylethanolamine, n-C16:0) (periplasm) (EC 3.1.1.4), encoded by peg.3553.
- H2O + 2-hexadecanoyl-sn-glycerol 3-phosphate <=> H+ + Glycerol-3-phosphate + Palmitate in the cytosol. Lysophospholipase L2 (2-acylglycerophosphotidate, n-C16:0) (EC 3.1.1.5), encoded by (peg.2055) or (peg.2355).
- H2O + 2-tetradecanoyl-sn-glycerol 3-phosphate <=> H+ + Glycerol-3-phosphate + Myristic acid in the cytosol. Lysophospholipase L2 (2-acylglycerophosphotidate, n-C14:0) (EC 3.1.1.5), encoded by (peg.2055) or (peg.2355).
- Glycerol-3-phosphate + fa3coa => CoA + 1-isopentadecanoyl-sn-glycerol 3-phosphate in the cytosol. isopentadecanoyl-glycerol-3-phosphate O-acyltransferase (EC 2.3.1.15), encoded by (peg.2386) or (peg.2661 and peg.3430).
- fa3coa + 1-isopentadecanoyl-sn-glycerol 3-phosphate => CoA + 1,2-diisopentadecanoyl-sn-glycerol 3-phosphate in the cytosol. isopentadecanoyl-1-acylglycerol-3-phosphate O-acyltransferase (EC 2.3.1.51), encoded by (peg.1612) or (peg.2697).
- CTP + 1,2-diisopentadecanoyl-sn-glycerol 3-phosphate <=> PPi + CDP-1,2-diisopentadecanoylglycerol in the cytosol. isopentadecanoyl-phosphatidate cytidylyltransferase (EC 2.7.7.41), encoded by peg.5197.
- Glycerol-3-phosphate + CDP-1,2-diisopentadecanoylglycerol <=> CMP + Diisopentadecanoylphosphatidylglycerophosphate in the cytosol. isopentadecanoyl-CDPdiacylglycerol:sn-glycerol-3-phosphate 3-phosphatidyltransferase (EC 2.7.8.5), encoded by peg.4492.
- H2O + Diisopentadecanoylphosphatidylglycerophosphate => Phosphate + H+ + Diisopentadecanoylphosphatidylglycerol in the cytosol. isopentadecanoyl-Phosphatidylglycerophosphate phosphohydrolase (EC 3.1.3.27), encoded by peg.3029.
- ATP + 1,2-Diisopentadecanoyl-sn-glycerol <=> ADP + 1,2-diisopentadecanoyl-sn-glycerol 3-phosphate in the cytosol. isopentadecanoyl-Diacylglycerol kinase (EC 2.7.1.107), encoded by peg.260.
- Glycerol-3-phosphate + Ubiquinone-8 => Glycerone-phosphate + Ubiquinol-8 in the cytosol. glycerol-3-phosphate dehydrogenase (ubiquinone-8) (EC 1.1.99.5), encoded by (peg.2382) or (peg.3624 and peg.3625 and peg.3626).
- D-fructose-1-phosphate <=> Glycerone-phosphate + D-Glyceraldehyde in the cytosol. D-Fructose 1-phosphate D-glyceraldehyde-3-phosphate-lyase (EC 4.1.2.13), encoded by peg.5354.
- H2O + Glycerone-phosphate => Phosphate + H+ + Glycerone in the cytosol. Glycerone phosphate phosphohydrolase (alkaline optimum) (EC 3.1.3.1), encoded by peg.380.
- Glycerol-3-phosphate + CDP-1,2-didodecanoylglycerol <=> CMP + Phosphatidylglycerophosphate didodecanoyl in the cytosol. Phosphatidylglycerol synthase (n-C12:0) (EC 2.7.8.5), encoded by peg.4492.
- H2O + Phosphatidylglycerophosphate didodecanoyl => Phosphate + H+ + Phosphatidylglycerol didodecanoyl in the cytosol. phosphatidylglycerol phosphate phosphatase (n-C14:0) (EC 3.1.3.27), encoded by peg.3029.
- H2O + Phosphatidylglycerol didodecanoyl <=> H+ + ddca + 2-Acyl-sn-glycero-3-phosphoglycerol dodecanoyl in the cytosol. Phospholipase A1 (phosphatidylglycerol, n-C12:0) (periplasm) (EC 3.1.1.32), encoded by peg.3553.
- H2O + phosphatidylethanolamine didodecanoyl <=> H+ + ddca + 2-Acyl-sn-glycero-3-phosphoethanolamine dodecanoyl in the cytosol. Phospholipase A1 (phosphatidylethanolamine, n-C12:0) (periplasm) (EC 3.1.1.32), encoded by peg.3553.
- H2O + 1-Acyl-sn-glycero-3-phosphoglycerol dodecanoyl <=> H+ + ddca + Glycerophosphoglycerol in the cytosol. Lysophospholipase L1 (2-acylglycerophosphoglycerol, n-C12:0) (periplasm) (EC 3.1.1.5), encoded by (peg.2055) or (peg.2355).
- H2O + 1-Acyl-sn-glycero-3-phosphoethanolamine dodecanoyl <=> H+ + Glycerophosphoethanolamine + ddca in the cytosol. Lysophospholipase L1 (2-acylglycerophosphoethanolamine, n-C12:0) (periplasm) (EC 3.1.1.5), encoded by (peg.2055) or (peg.2355).
- H2O + 2-Acyl-sn-glycero-3-phosphoethanolamine hexadec-9-enoyl <=> H+ + Glycerophosphoethanolamine + hexadecenoate in the cytosol. Lysophospholipase L2 (2-acylglycerophosphoethanolamine, n-C16:1) (EC 3.1.1.5), encoded by (peg.2055) or (peg.2355).
- H2O + 1-Acyl-sn-glycero-3-phosphoethanolamine hexadec-9-enoyl <=> H+ + Glycerophosphoethanolamine + hexadecenoate in the cytosol. Lysophospholipase L1 (2-acylglycerophosphoethanolamine, n-C16:1) (periplasm) (EC 3.1.1.5), encoded by (peg.2055) or (peg.2355).
- H2O + L-2-Lysophosphatidylethanolamine <=> H+ + Glycerophosphoethanolamine + octadecenoate in the cytosol. Lysophospholipase L1 (2-acylglycerophosphoethanolamine, n-C18:1) (periplasm) (EC 3.1.1.5), encoded by (peg.2055) or (peg.2355).
- H2O + 2-Acyl-sn-glycero-3-phosphoethanolamine octadec-11-enoyl <=> H+ + Glycerophosphoethanolamine + octadecenoate in the cytosol. Lysophospholipase L2 (2-acylglycerophosphoethanolamine, n-C18:1) (EC 3.1.1.5), encoded by (peg.2055) or (peg.2355).
- H2O + 1-Acyl-sn-glycero-3-phosphoethanolamine tetradec-7-enoyl <=> H+ + Glycerophosphoethanolamine + tetradecenoate in the cytosol. Lysophospholipase L1 (2-acylglycerophosphoethanolamine, n-C14:1) (periplasm) (EC 3.1.1.5), encoded by (peg.2055) or (peg.2355).
- H2O + 2-Acyl-sn-glycero-3-phosphoethanolamine tetradec-7-enoyl <=> H+ + Glycerophosphoethanolamine + tetradecenoate in the cytosol. Lysophospholipase L2 (2-acylglycerophosphoethanolamine, n-C14:1) (EC 3.1.1.5), encoded by (peg.2055) or (peg.2355).
- H2O + 2-Acyl-sn-glycero-3-phosphoethanolamine (n-C18:0) <=> H+ + Glycerophosphoethanolamine + ocdca_C18H35O2 in the cytosol. Lysophospholipase L2 (2-acylglycerophosphoethanolamine, n-C18:0) (EC 3.1.1.5), encoded by (peg.2055) or (peg.2355).
- H2O + 1-Acyl-sn-glycero-3-phosphoethanolamine hexadecanoyl <=> H+ + Palmitate + Glycerophosphoethanolamine in the cytosol. Lysophospholipase L1 (2-acylglycerophosphoethanolamine, n-C16:0) (periplasm) (EC 3.1.1.5), encoded by (peg.2055) or (peg.2355).
- H2O + 2-Acyl-sn-glycero-3-phosphoethanolamine (n-C16:0) <=> H+ + Palmitate + Glycerophosphoethanolamine in the cytosol. Lysophospholipase L2 (2-acylglycerophosphoethanolamine, n-C16:0) (EC 3.1.1.5), encoded by (peg.2055) or (peg.2355).
- H+ [extracellular] + Palmitate [extracellular] <=> H+ [cytosol] + Palmitate [cytosol]. Hexadecanoate transport via proton symport, encoded by (peg.3189) or (peg.3190) or (peg.4847).
- H2O + phosphatidylethanolamine dihexadecanoyl <=> H+ + Palmitate + 2-Acyl-sn-glycero-3-phosphoethanolamine (n-C16:0) in the cytosol. Phospholipase A1 (phosphatidylethanolamine, n-C16:0) (periplasm) (EC 3.1.1.32), encoded by peg.3553.
- H2O + 1-hexadecanoyl-sn-glycerol 3-phosphate <=> H+ + Glycerol-3-phosphate + Palmitate in the cytosol. Lysophospholipase L1 (2-acylglycerophosphotidate, n-C16:0) (periplasm) (EC 3.1.1.5), encoded by (peg.2055) or (peg.2355).
- Glycerol-3-phosphate + fa12coa => CoA + 1-anteisoheptadecanoyl-sn-glycerol 3-phosphate in the cytosol. anteisoheptadecanoyl-glycerol-3-phosphate O-acyltransferase (EC 2.3.1.15), encoded by (peg.2386) or (peg.2661 and peg.3430).
- fa12coa + 1-anteisoheptadecanoyl-sn-glycerol 3-phosphate => CoA + 1,2-dianteisoheptadecanoyl-sn-glycerol 3-phosphate in the cytosol. anteisoheptadecanoyl-1-acylglycerol-3-phosphate O-acyltransferase (EC 2.3.1.51), encoded by (peg.1612) or (peg.2697).
- CTP + 1,2-dianteisoheptadecanoyl-sn-glycerol 3-phosphate <=> PPi + CDP-1,2-dianteisoheptadecanoylglycerol in the cytosol. anteisoheptadecanoyl-phosphatidate cytidylyltransferase (EC 2.7.7.41), encoded by peg.5197.
- Glycerol-3-phosphate + CDP-1,2-dianteisoheptadecanoylglycerol <=> CMP + Dianteisoheptadecanoylphosphatidylglycerophosphate in the cytosol. anteisoheptadecanoyl-CDPdiacylglycerol:sn-glycerol-3-phosphate 3-phosphatidyltransferase (EC 2.7.8.5), encoded by peg.4492.
- H2O + Dianteisoheptadecanoylphosphatidylglycerophosphate => Phosphate + H+ + Dianteisoheptadecanoylphosphatidylglycerol in the cytosol. anteisoheptadecanoyl-Phosphatidylglycerophosphate phosphohydrolase (EC 3.1.3.27), encoded by peg.3029.
- 2 Dianteisoheptadecanoylphosphatidylglycerol <=> Glycerol + Anteisoheptadecanoylcardiolipin (B. subtilis) in the cytosol. anteisoheptadecanoyl-cardiolipin synthase, encoded by peg.4788.
- 2 Dianteisopentadecanoylphosphatidylglycerol <=> Glycerol + Anteisopentadecanoylcardiolipin (B. subtilis) in the cytosol. anteisopentadecanoyl-cardiolipin synthase, encoded by peg.4788.
- 2 Phosphatidylglycerol dioctadecanoyl <=> Glycerol + Stearoylcardiolipin (B. subtilis) in the cytosol. stearoyl-cardiolipin synthase, encoded by peg.4788.
- Glycerol [cytosol] <=> Glycerol [extracellular]. glycerol transport in/out via diffusion reversible, encoded by peg.2472.
- 2 Phosphatidylglycerol ditetradecanoyl <=> Glycerol + Myristoylcardiolipin (B. subtilis) in the cytosol. myristoyl-cardiolipin synthase, encoded by peg.4788.
- 40 H2O + 40 ATP + 3.28386e-06 NAD + 2.93376e-06 NADP + 2.84544e-06 CoA + 1.23518e-05 PPi + 2.77639e-06 FAD + 8.83704e-06 Pyridoxal phosphate + 5.4484e-06 S-Adenosyl-L-methionine + 6.28299e-06 AMP + 3.54057e-06 Heme + 3.95257e-05 Mn2+ + 4.92951e-06 GDP + 3.34448e-05 Zn2+ + 4.1806e-06 GTP + 7.10429e-06 GSH + 6.75128e-06 CMP + 2.26449e-05 Sulfate + 4.52899e-06 CTP + 5.13927e-06 TPP + 3.45066e-05 Cu2+ + 5.43478e-05 Ca2+ + 4.90725e-06 Tetrahydrofolate + 5.42123e-06 CDP + 6.21118e-05 Cl- + 2.41546e-05 Putrescine + 6.00528e-06 GMP + 3.6846e-05 Co2+ + 1.37677e-06 Calomide + 4.61553e-06 10-Formyltetrahydrofolate + 5.57414e-05 K+ + 5.78168e-06 Riboflavin + 9.05797e-05 Mg + 1.46886e-05 Spermidine + 4.75692e-06 5-Methyltetrahydrofolate + 2.39418e-06 Siroheme + 6.76407e-05 Bactoprenyl diphosphate + 3.88199e-05 Fe2+ + 3.88199e-05 fe3 + 0.025 DNA + 0.05 mRNA + 0.5 Protein + 6.08939e-06 ACP + 3.09674e-06 2-Demethylmenaquinone 8 + 1.49844e-05 core oligosaccharide lipid A + 3.03619e-06 Menaquinone 8 + 1.11557e-05 phosphatidylethanolamine dioctadecanoyl + 1.0725e-05 Phosphatidylglycerol dioctadecanoyl + 2.99437e-06 Ubiquinone-8 + 3.15338e-05 Peptidoglycan polymer (n subunits) + 1.15902e-05 Diisoheptadecanoylphosphatidylethanolamine + 1.15902e-05 Dianteisoheptadecanoylphosphatidylethanolamine + 1.11259e-05 Diisoheptadecanoylphosphatidylglycerol + 1.11259e-05 Dianteisoheptadecanoylphosphatidylglycerol + 5.69995e-06 Stearoylcardiolipin (B. subtilis) + 5.92698e-06 Isoheptadecanoylcardiolipin (B. subtilis) + 5.92698e-06 Anteisoheptadecanoylcardiolipin (B. subtilis) => 40 ADP + 40 Phosphate + 40 H+ + 1.37677e-06 Dimethylbenzimidazole + 1.37677e-06 Cobinamide + Biomass + 6.08939e-06 apo-ACP + 3.15338e-05 Peptidoglycan polymer (n-1 subunits) in the cytosol. Biomass, encoded by BOF.
- Undecaprenyl-diphospho-N-acetylmuramoyl--N-acetylglucosamine-L-ala-D-glu-meso-2-6-diaminopimeloyl-D-ala-D-ala + Peptidoglycan polymer (n-1 subunits) <=> Bactoprenyl diphosphate + Peptidoglycan polymer (n subunits) in the cytosol. Peptidoglycan subunit synthesis, encoded by (peg.2498) or (peg.664).
- L-Serine + CDP-1,2-dianteisoheptadecanoylglycerol => CMP + H+ + Dianteisoheptadecanoylphosphatidylserine in the cytosol. anteisoheptadecanoyl-CDPdiacylglycerol-serine O-phosphatidyltransferase (EC 2.7.8.8), encoded by INITIAL GAP FILLING.
- 2 H+ + Dianteisoheptadecanoylphosphatidylserine <=> CO2 + Dianteisoheptadecanoylphosphatidylethanolamine in the cytosol. anteisoheptadecanoyl-phosphatidylserine decarboxylase (EC 4.1.1.65), encoded by peg.5566.
- ATP + 1,2-Dianteisoheptadecanoyl-sn-glycerol <=> ADP + 1,2-dianteisoheptadecanoyl-sn-glycerol 3-phosphate in the cytosol. anteisoheptadecanoyl-Diacylglycerol kinase (EC 2.7.1.107), encoded by peg.260.
- H2O + 1-dodecanoyl-sn-glycerol 3-phosphate <=> H+ + Glycerol-3-phosphate + ddca in the cytosol. Lysophospholipase L1 (2-acylglycerophosphotidate, n-C12:0) (periplasm) (EC 3.1.1.5), encoded by (peg.2055) or (peg.2355).
- H2O + 2-octadecanoyl-sn-glycerol 3-phosphate <=> H+ + Glycerol-3-phosphate + ocdca in the cytosol. Lysophospholipase L2 (2-acylglycerophosphotidate, n-C18:0) (EC 3.1.1.5), encoded by (peg.2055) or (peg.2355).
- Glycerol-3-phosphate + Myristoyl-CoA => CoA + 1-tetradecanoyl-sn-glycerol 3-phosphate in the cytosol. myristoyl-glycerol-3-phosphate O-acyltransferase (EC 2.3.1.15), encoded by (peg.2386) or (peg.2661 and peg.3430).
- H2O + 1,2-ditetradecanoyl-sn-glycerol 3-phosphate <=> H+ + Myristic acid + 1-tetradecanoyl-sn-glycerol 3-phosphate in the cytosol. Phospholipase A2 (phosphatidate, n-C14:0) (periplasm) (EC 3.1.1.4), encoded by peg.3553.
- H2O + Phosphatidylglycerol ditetradecanoyl <=> H+ + Myristic acid + 1-Acyl-sn-glycero-3-phosphoglycerol tetradecanoyl in the cytosol. Phospholipase A2 (phosphatidylglycerol, n-C14:0) (periplasm) (EC 3.1.1.4), encoded by peg.3553.
- ATP + CoA + H+ + Myristic acid => PPi + AMP + Myristoyl-CoA in the cytosol. fatty-acid--CoA ligase (tetradecanoate) (EC 6.2.1.3), encoded by (peg.15) or (peg.2651) or (peg.3313) or (peg.3538) or (peg.3716) or (peg.548).
- Myristoyl-CoA + 1-tetradecanoyl-sn-glycerol 3-phosphate => CoA + 1,2-ditetradecanoyl-sn-glycerol 3-phosphate in the cytosol. myristoyl-1-acylglycerol-3-phosphate O-acyltransferase (EC 2.3.1.51), encoded by (peg.1612) or (peg.2697).
- CTP + 1,2-ditetradecanoyl-sn-glycerol 3-phosphate <=> PPi + CDP-1,2-ditetradecanoylglycerol in the cytosol. CDP-diacylglycerol synthetase (n-C14:0) (EC 2.7.7.41), encoded by peg.5197.
- Glycerol-3-phosphate + CDP-1,2-ditetradecanoylglycerol <=> CMP + Phosphatidylglycerophosphate ditetradecanoyl in the cytosol. Phosphatidylglycerol synthase (n-C14:0) (EC 2.7.8.5), encoded by peg.4492.
- H2O + Phosphatidylglycerophosphate ditetradecanoyl => Phosphate + H+ + Phosphatidylglycerol ditetradecanoyl in the cytosol. phosphatidylglycerol phosphate phosphatase (n-C14:0) (EC 3.1.3.27), encoded by peg.3029.
- H2O + Phosphatidylglycerol ditetradecanoyl <=> H+ + Myristic acid + 2-Acyl-sn-glycero-3-phosphoglycerol tetradecanoyl in the cytosol. Phospholipase A1 (phosphatidylglycerol, n-C14:0) (periplasm) (EC 3.1.1.32), encoded by peg.3553.
- H2O + 1-Acyl-sn-glycero-3-phosphoglycerol tetradecanoyl <=> H+ + Glycerophosphoglycerol + Myristic acid in the cytosol. Lysophospholipase L1 (2-acylglycerophosphoglycerol, n-C14:0) (periplasm) (EC 3.1.1.5), encoded by (peg.2055) or (peg.2355).
- H2O + 2-Acyl-sn-glycero-3-phosphoglycerol octadec-11-enoyl <=> H+ + Glycerophosphoglycerol + octadecenoate in the cytosol. Lysophospholipase L2 (2-acylglycerophosphoglycerol, n-C18:1) (EC 3.1.1.5), encoded by (peg.2055) or (peg.2355).
- H2O + 2-Acyl-sn-glycero-3-phosphoglycerol octadecanoyl <=> H+ + Glycerophosphoglycerol + ocdca_C18H35O2 in the cytosol. Lysophospholipase L2 (2-acylglycerophosphoglycerol, n-C18:0) (EC 3.1.1.5), encoded by (peg.2055) or (peg.2355).
- H2O + 1-Acyl-sn-glycero-3-phosphoglycerol hexadec-9-enoyl <=> H+ + Glycerophosphoglycerol + hexadecenoate in the cytosol. Lysophospholipase L1 (2-acylglycerophosphoglycerol, n-C16:1) (periplasm) (EC 3.1.1.5), encoded by (peg.2055) or (peg.2355).
- H2O + 1-Acyl-sn-glycero-3-phosphoglycerol octadec-11-enoyl <=> H+ + Glycerophosphoglycerol + octadecenoate in the cytosol. Lysophospholipase L1 (2-acylglycerophosphoglycerol, n-C18:1) (periplasm) (EC 3.1.1.5), encoded by (peg.2055) or (peg.2355).
- H2O + 2-Acyl-sn-glycero-3-phosphoglycerol dodecanoyl <=> H+ + ddca + Glycerophosphoglycerol in the cytosol. Lysophospholipase L2 (2-acylglycerophosphoglycerol, n-C12:0) (EC 3.1.1.5), encoded by (peg.2055) or (peg.2355).
- H2O + phosphatidylethanolamine didodecanoyl <=> H+ + ddca + 1-Acyl-sn-glycero-3-phosphoethanolamine dodecanoyl in the cytosol. Phospholipase A2 (phosphatidylethanolamine, n-C12:0) (periplasm) (EC 3.1.1.4), encoded by peg.3553.
- H2O + 1,2-didodecanoyl-sn-glycerol 3-phosphate <=> H+ + ddca + 2-dodecanoyl-sn-glycerol 3-phosphate in the cytosol. Phospholipase A1 (phosphatidate, n-C12:0) (periplasm) (EC 3.1.1.32), encoded by peg.3553.
- H2O + 2-dodecanoyl-sn-glycerol 3-phosphate <=> H+ + Glycerol-3-phosphate + ddca in the cytosol. Lysophospholipase L2 (2-acylglycerophosphotidate, n-C12:0) (EC 3.1.1.5), encoded by (peg.2055) or (peg.2355).
- Glycerol-3-phosphate + Palmitoyl-ACP => ACP + 1-hexadecanoyl-sn-glycerol 3-phosphate in the cytosol. glycerol-3-phosphate acyltransferase (C16:0) (EC 2.3.1.15), encoded by (peg.2386) or (peg.2661 and peg.3430).
- CoA + 13-methyl-tetra-decanoyl-ACP <=> fa3coa + ACP in the cytosol. 13-methyl-tetra-decanoyl-ACP:[acyl-carrier-protein] transferase (EC 2.3.1.0), encoded by peg.3432.
- CoA + 12-methyl-tetra-decanoyl-ACP <=> fa4coa + ACP in the cytosol. 12-methyl-tetra-decanoyl-ACP:[acyl-carrier-protein] transferase (EC 2.3.1.0), encoded by peg.3432.
- Glycerol-3-phosphate + fa4coa => CoA + 1-anteisopentadecanoyl-sn-glycerol 3-phosphate in the cytosol. anteisopentadecanoyl-glycerol-3-phosphate O-acyltransferase (EC 2.3.1.15), encoded by (peg.2386) or (peg.2661 and peg.3430).
- fa4coa + 1-anteisopentadecanoyl-sn-glycerol 3-phosphate => CoA + 1,2-dianteisopentadecanoyl-sn-glycerol 3-phosphate in the cytosol. anteisopentadecanoyl-1-acylglycerol-3-phosphate O-acyltransferase (EC 2.3.1.51), encoded by (peg.1612) or (peg.2697).
- ATP + 1,2-Dianteisopentadecanoyl-sn-glycerol <=> ADP + 1,2-dianteisopentadecanoyl-sn-glycerol 3-phosphate in the cytosol. anteisopentadecanoyl-Diacylglycerol kinase (EC 2.7.1.107), encoded by peg.260.
- CTP + 1,2-dianteisopentadecanoyl-sn-glycerol 3-phosphate <=> PPi + CDP-1,2-dianteisopentadecanoylglycerol in the cytosol. anteisopentadecanoyl-phosphatidate cytidylyltransferase (EC 2.7.7.41), encoded by peg.5197.
- Glycerol-3-phosphate + CDP-1,2-dianteisopentadecanoylglycerol <=> CMP + Dianteisopentadecanoylphosphatidylglycerophosphate in the cytosol. anteisopentadecanoyl-CDPdiacylglycerol:sn-glycerol-3-phosphate 3-phosphatidyltransferase (EC 2.7.8.5), encoded by peg.4492.
- H2O + Dianteisopentadecanoylphosphatidylglycerophosphate => Phosphate + H+ + Dianteisopentadecanoylphosphatidylglycerol in the cytosol. anteisopentadecanoyl-Phosphatidylglycerophosphate phosphohydrolase (EC 3.1.3.27), encoded by peg.3029.
- 2-Methylbutyryl-CoA + ACP <=> CoA + 2-methylbutyryl-ACP in the cytosol. 2-methylbutanoyl-CoA:[acyl-carrier-protein] transferase (EC 2.3.1.0), encoded by peg.3432.
- H+ + Malonyl-acyl-carrierprotein- + 2-methylbutyryl-ACP => CO2 + ACP + 4-methyl-3-oxo-hexanoyl-ACP in the cytosol. 4-methyl-3-oxo-hexanoyl-ACP:malonyl-[acyl-carrier-protein] C-acyltransferase (decarboxylating) (EC 2.3.1.0), encoded by (peg.1088 and peg.3431) or (peg.1088 and peg.3714) or (peg.1088 and peg.4267) or (peg.3431 and peg.3435) or (peg.3435 and peg.3714) or (peg.3435 and peg.4267).
- CoA + Myristoyl-ACP <=> Myristoyl-CoA + ACP in the cytosol. tetradecanoyl-ACP:[acyl-carrier-protein] transferase (EC 2.3.1.1), encoded by peg.3432.
- CoA + 14-methyl-hexa-decanoyl-ACP <=> fa12coa + ACP in the cytosol. 14-methyl-hexa-decanoyl-ACP:[acyl-carrier-protein] transferase (EC 2.3.1.0), encoded by peg.3432.
- CoA + 15-methyl-hexa-decanoyl-ACP <=> fa11coa + ACP in the cytosol. 15-methyl-hexa-decanoyl-ACP:[acyl-carrier-protein] transferase (EC 2.3.1.0), encoded by peg.3432.
- Glycerol-3-phosphate + fa11coa => CoA + 1-isoheptadecanoyl-sn-glycerol 3-phosphate in the cytosol. isoheptadecanoyl-glycerol-3-phosphate O-acyltransferase (EC 2.3.1.15), encoded by (peg.2386) or (peg.2661 and peg.3430).
- CoA + Octodecanoyl-ACP <=> strcoa + ACP in the cytosol. stearyl-ACP:[acyl-carrier-protein] transferase (EC 2.3.1.3), encoded by peg.3432.
- Glycerol-3-phosphate + strcoa => CoA + 1-octadecanoyl-sn-glycerol 3-phosphate in the cytosol. stearoyl-glycerol-3-phosphate O-acyltransferase (EC 2.3.1.15), encoded by (peg.2386) or (peg.2661 and peg.3430).
- H2O + 1-octadecanoyl-sn-glycerol 3-phosphate <=> H+ + Glycerol-3-phosphate + ocdca in the cytosol. Lysophospholipase L1 (2-acylglycerophosphotidate, n-C18:0) (periplasm) (EC 3.1.1.5), encoded by (peg.2055) or (peg.2355).
- Glycerol-3-phosphate + CDP-1,2-dihexadecanoylglycerol <=> CMP + Phosphatidylglycerophosphate dihexadecanoyl in the cytosol. Phosphatidylglycerol synthase (n-C16:0) (EC 2.7.8.5), encoded by peg.4492.
- H2O + Phosphatidylglycerophosphate dihexadecanoyl => Phosphate + H+ + Phosphatidylglycerol dihexadecanoyl in the cytosol. phosphatidylglycerol phosphate phosphatase (n-C16:0) (EC 3.1.3.27), encoded by peg.3029.
- H2O + 2-octadecanoyl-sn-glycerol 3-phosphate <=> H+ + Glycerol-3-phosphate + ocdca_C18H35O2 in the cytosol. Lysophospholipase L2 (2-acylglycerophosphotidate, n-C18:0) (EC 3.1.1.5), encoded by (peg.2055) or (peg.2355).
- Glycerol-3-phosphate + Tetradecenoyl-ACP => ACP + 1-tetradec-7-enoyl-sn-glycerol 3-phosphate in the cytosol. glycerol-3-phosphate acyltransferase (C14:1) (EC 2.3.1.15), encoded by (peg.2386) or (peg.2661 and peg.3430).
- H2O + 1,2-ditetradec-7-enoyl-sn-glycerol 3-phosphate <=> H+ + tetradecenoate + 1-tetradec-7-enoyl-sn-glycerol 3-phosphate in the cytosol. Phospholipase A2 (phosphatidate, n-C14:1) (periplasm) (EC 3.1.1.4), encoded by peg.3553.
- H2O + 1,2-ditetradec-7-enoyl-sn-glycerol 3-phosphate <=> H+ + tetradecenoate + 2-tetradec-7-enoyl-sn-glycerol 3-phosphate in the cytosol. Phospholipase A1 (phosphatidate, n-C14:1) (periplasm) (EC 3.1.1.32), encoded by peg.3553.
- H2O + phosphatidylethanolamine ditetradec-7-enoyl <=> H+ + tetradecenoate + 2-Acyl-sn-glycero-3-phosphoethanolamine tetradec-7-enoyl in the cytosol. Phospholipase A1 (phosphatidylethanolamine, n-C14:1) (periplasm) (EC 3.1.1.32), encoded by peg.3553.
- H2O + 2-Acyl-sn-glycero-3-phosphoglycerol tetradec-7-enoyl <=> H+ + Glycerophosphoglycerol + tetradecenoate in the cytosol. Lysophospholipase L2 (2-acylglycerophosphoglycerol, n-C14:1) (EC 3.1.1.5), encoded by (peg.2055) or (peg.2355).
- H2O + 2-Acyl-sn-glycero-3-phosphoglycerol hexadec-9-enoyl <=> H+ + Glycerophosphoglycerol + hexadecenoate in the cytosol. Lysophospholipase L2 (2-acylglycerophosphoglycerol, n-C16:1) (EC 3.1.1.5), encoded by (peg.2055) or (peg.2355).
- H2O + 1-Acyl-sn-glycero-3-phosphoglycerol tetradec-7-enoyl <=> H+ + Glycerophosphoglycerol + tetradecenoate in the cytosol. Lysophospholipase L1 (2-acylglycerophosphoglycerol, n-C14:1) (periplasm) (EC 3.1.1.5), encoded by (peg.2055) or (peg.2355).
- H2O + 1-Acyl-sn-glycero-3-phosphoglycerol octadecanoyl <=> H+ + Glycerophosphoglycerol + ocdca_C18H35O2 in the cytosol. Lysophospholipase L1 (2-acylglycerophosphoglycerol, n-C18:0) (periplasm) (EC 3.1.1.5), encoded by (peg.2055) or (peg.2355).
- H2O + 1-Acyl-sn-glycero-3-phosphoglycerol octadecanoyl <=> H+ + ocdca + Glycerophosphoglycerol in the cytosol. Lysophospholipase L1 (2-acylglycerophosphoglycerol, n-C18:0) (periplasm) (EC 3.1.1.5), encoded by (peg.2055) or (peg.2355).
- H2O + 1,2-dioctadecanoyl-sn-glycerol 3-phosphate <=> H+ + ocdca + 2-octadecanoyl-sn-glycerol 3-phosphate in the cytosol. Phospholipase A1 (phosphatidate, n-C18:0) (periplasm) (EC 3.1.1.32), encoded by peg.3553.
- H2O + Phosphatidylglycerol dioctadecanoyl <=> H+ + ocdca + 2-Acyl-sn-glycero-3-phosphoglycerol octadecanoyl in the cytosol. Phospholipase A1 (phosphatidylglycerol, n-C18:0) (periplasm) (EC 3.1.1.32), encoded by peg.3553.
- H2O + 2-Acyl-sn-glycero-3-phosphoethanolamine (n-C18:0) <=> H+ + Glycerophosphoethanolamine + ocdca in the cytosol. Lysophospholipase L2 (2-acylglycerophosphoethanolamine, n-C18:0) (EC 3.1.1.5), encoded by (peg.2055) or (peg.2355).
- H2O + 1-Acyl-sn-glycero-3-phosphoethanolamine tetradecanoyl <=> H+ + Glycerophosphoethanolamine + Myristic acid in the cytosol. Lysophospholipase L1 (2-acylglycerophosphoethanolamine, n-C14:0) (periplasm) (EC 3.1.1.5), encoded by (peg.2055) or (peg.2355).
- H2O + 2-Acyl-sn-glycero-3-phosphoethanolamine tetradecanoyl <=> H+ + Glycerophosphoethanolamine + Myristic acid in the cytosol. Lysophospholipase L2 (2-acylglycerophosphoethanolamine, n-C14:0) (EC 3.1.1.5), encoded by (peg.2055) or (peg.2355).
- H2O + 2-Acyl-sn-glycero-3-phosphoethanolamine dodecanoyl <=> H+ + Glycerophosphoethanolamine + ddca in the cytosol. Lysophospholipase L2 (2-acylglycerophosphoethanolamine, n-C12:0) (EC 3.1.1.5), encoded by (peg.2055) or (peg.2355).
- H2O + Phosphatidylglycerol didodecanoyl <=> H+ + ddca + 1-Acyl-sn-glycero-3-phosphoglycerol dodecanoyl in the cytosol. Phospholipase A2 (phosphatidylglycerol, n-C12:0) (periplasm) (EC 3.1.1.4), encoded by peg.3553.
- H2O + 1,2-didodecanoyl-sn-glycerol 3-phosphate <=> H+ + ddca + 1-dodecanoyl-sn-glycerol 3-phosphate in the cytosol. Phospholipase A2 (phosphatidate, n-C12:0) (periplasm) (EC 3.1.1.4), encoded by peg.3553.